Peptidoglycan biosynthesis in Limosilactobacillus oris DSM 4864
Subsystem of Lactobacillus oris DSM 4864 (Tjmoutinho/Lactobacillus), a genome-scale metabolic model of Limosilactobacillus oris DSM 4864. It holds 7 reactions and 4 genes.
The model file names no subsystems; reactions are grouped by the subsystem or pathway that their identifiers have in BiGG, VMH, KEGG or MetaCyc, so a group may be only a fragment of its pathway.

reaction | equation | compartment | EC | gene rule | PMID
UDP-N-acetylmuramoyl-L-alanyl-D-glutamate:L-lysine gamma-ligase (ADP-forming) | ATP + L-Lysine + UDP-N-acetylmuramoyl-L-alanyl-D-glutamate <-> ADP + Phosphate + H+ + UDP-N-acetylmuramoyl-L-alanyl-D-glutamyl-L-lysine | cytosol | 6.3.2.7 | 1423779_._3_._peg_._1001 | -
Undecaprenyl-diphosphate phosphohydrolase | H2O + Bactoprenyl diphosphate -> Phosphate + 2 H+ + Undecaprenylphosphate | cytosol | 3.6.1.27 | - | -
UDPMurAc(oyl-L-Ala-D-gamma-Glu-L-Lys-D-Ala-D-Ala):undecaprenyl-phosphate phospho-N-acetylmuramoyl-pentapeptide-transferase | Undecaprenylphosphate + UDPMurAc(oyl-L-Ala-D-gamma-Glu-L-Lys-D-Ala-D-Ala) <-> UMP + MurAc(oyl-L-Ala-D-gamma-Glu-L-Lys-D-Ala-D-Ala)-diphospho- undecaprenol | cytosol | 2.7.8.13 | 1423779_._3_._peg_._635 | -
UDP-N-acetylmuramoyl-L-alanyl-gamma-D-glutamyl-meso-2,6-diaminopimeloyl-D-alanyl-D-alanine:undecaprenyl-phosphate phospho-N-acetylmuramoyl-pentapeptide-transferase | Undecaprenylphosphate + UDP-N-acetylmuramoyl-L-alanyl-D-glutamyl-6-carboxy-L-lysyl-D-alanyl- D-alanine <-> UMP + Undecaprenyl-diphospho-N-acetylmuramoyl-L-alanyl-D-glutamyl-meso-2-6-diaminopimeloyl-D-alanyl-D-alanine | cytosol | 2.7.8.13 | 1423779_._3_._peg_._635 | -
UDP-N-acetyl-D-glucosamine:undecaprenyl-diphospho-N-acetylmuramoyl-L-alanyl-gamma-D-glutamyl-meso-2,6-diaminopimeloyl-D-alanyl-D-alanine 4-beta-N-acetylglucosaminlytransferase | UDP-N-acetylglucosamine + Undecaprenyl-diphospho-N-acetylmuramoyl-L-alanyl-D-glutamyl-meso-2-6-diaminopimeloyl-D-alanyl-D-alanine <-> UDP + Undecaprenyl-diphospho-N-acetylmuramoyl--N-acetylglucosamine-L-ala-D-glu-meso-2-6-diaminopimeloyl-D-ala-D-ala | cytosol | 2.4.1.227 | 1423779_._3_._peg_._633 | -
UDP-N-acetyl-D-glucosamine:N-acetyl-alpha-D-muramyl(oyl-L-Ala-gamma-D-Glu-L-Lys-D-Ala-D-Ala)-diphosphoundecaprenol 4-beta-N-acetylglucosaminlytransferase | UDP-N-acetylglucosamine + MurAc(oyl-L-Ala-D-gamma-Glu-L-Lys-D-Ala-D-Ala)-diphospho- undecaprenol <-> UDP + Undecaprenyl-diphospho-N-acetylmuramoyl-(N-acetylglucosamine)-L-alanyl-gamma-D-glutamyl-L-lysyl-D-alanyl-D-alanine | cytosol | 2.4.1.227 | 1423779_._3_._peg_._633 | -
Undecaprenyl-diphospho-N-acetylmuramoyl-(N-acetylglucosamine)-L-alanyl-gamma-D-glutamyl-L-lysyl-D-alanyl-D-alanine:ammonia ligase (ADP-forming) | ATP + NH3 + Undecaprenyl-diphospho-N-acetylmuramoyl-(N-acetylglucosamine)-L-alanyl-gamma-D-glutamyl-L-lysyl-D-alanyl-D-alanine -> ADP + Phosphate + H+ + Undecaprenyl-diphospho-N-acetylmuramoyl-(N-acetylglucosamine)-L-alanyl-D-isoglutaminyl-L-lysyl-D-alanyl-D-alanine | cytosol | 6.3.5.- | 1423779_._3_._peg_._1008 | -